A KEGG organism pathway
Organism: Pseudomonas syringae CC1557 (Prokaryotes > Bacteria > other Gammaproteobacteria > Pseudomonas)
The steps and any description are KEGG's general ones. This genome's genes are matched to them by orthology.

## Reactions
- Propenoyl-CoA <=> 3-Hydroxypropionyl-CoA. 3-Hydroxypropionyl-CoA <=> Propenoyl-CoA + H2O (R03045, EC 4.2.1.17). Catalysed by enoyl-CoA hydratase: N018_15030, N018_08745, N018_11390; 3-hydroxyacyl-CoA dehydrogenase / enoyl-CoA hydratase / 3-hydroxybutyryl-CoA epimerase / enoyl-CoA isomerase: fadB (N018_16510).
- 3-Oxopropanoate => Acetyl-CoA. 3-Oxopropanoate + CoA + NAD+ <=> Acetyl-CoA + CO2 + NADH + H+ (R00705, EC 1.2.1.18, 1.2.1.27). Catalysed by malonate-semialdehyde dehydrogenase (acetylating) / methylmalonate-semialdehyde dehydrogenase: N018_16415, N018_03800, N018_03880.
- 3-Oxopropanoate => Acetyl-CoA. 3-Oxopropanoate + CoA + NADP+ <=> Acetyl-CoA + CO2 + NADPH + H+ (R00706, EC 1.2.1.18). Catalysed by malonate-semialdehyde dehydrogenase (acetylating) / methylmalonate-semialdehyde dehydrogenase: N018_16415, N018_03800, N018_03880.
- 3-Oxopropanoate <=> beta-Alanine. L-Alanine + 3-Oxopropanoate <=> Pyruvate + beta-Alanine (R00907, EC 2.6.1.18). Catalysed by beta-alanine--pyruvate transaminase: N018_03795.
- beta-Alanine <=> 3-Oxopropanoate. beta-Alanine + 2-Oxoglutarate <=> 3-Oxopropanoate + L-Glutamate (R00908, EC 2.6.1.19). Catalysed by 4-aminobutyrate aminotransferase: N018_13960; 4-aminobutyrate aminotransferase / (S)-3-amino-2-methylpropionate transaminase / 5-aminovalerate transaminase: N018_24790, N018_07910.
- beta-Alanine => Pantothenate. ATP + (R)-Pantoate + beta-Alanine <=> AMP + Diphosphate + Pantothenate (R02473, EC 6.3.2.1). Catalysed by pantoate--beta-alanine ligase: panC (N018_21555).
- 3-Aminopropanal => beta-Alanine. 3-Aminopropanal + NAD+ + H2O <=> beta-Alanine + NADH + H+ (R00904, EC 1.2.1.3). Catalysed by aldehyde dehydrogenase (NAD+): N018_17140, N018_07865, N018_07915.
- 4-Aminobutyraldehyde => 4-Aminobutanoate. 4-Aminobutyraldehyde + NAD+ + H2O <=> 4-Aminobutanoate + NADH + H+ (R02549, EC 1.2.1.3). Catalysed by aldehyde dehydrogenase (NAD+): N018_17140, N018_07865, N018_07915.

The pathway described above: beta-Alanine metabolism - Pseudomonas syringae CC1557
KEGG pathway psyr00410
Class: Metabolism > Metabolism of other amino acids
